One subsystem of Generated by homology with MetaCyc database (JunGeng/Microbiota-D3), a genome-scale metabolic model of Hoylesella buccalis ATCC 35310: 4 reactions and 4 genes.

1. glucose-1-phosphate thymidylyltransferase;dTDP-glucose pyrophosphorylase, EC 2.7.7.24
   alpha-D-glucopyranose 1-phosphate + H+ + dTTP => dTDP-alpha-D-glucose + diphosphate  (system)
   Genes: WP_004350591.1
   Rhea 15228; KEGG R02328

2. dTDP-glucose 4,6-dehydratase;dTDP-D-glucose 4,6-dehydratase;dTDP-glucose-4,6-dehydratase, EC 4.2.1.46
   dTDP-alpha-D-glucose => dTDP-4-dehydro-6-deoxy-alpha-D-glucopyranose + H2O  (system)
   Genes: WP_004349806.1
   Rhea 17221; KEGG R06513

3. dTDP-6-deoxy-3,4-keto-hexulose isomerase, EC 5.3.2.3
   dTDP-4-dehydro-6-deoxy-alpha-D-glucopyranose => dTDP-3-dehydro-6-deoxy-alpha-D-galactopyranose  (system)
   Genes: WP_004349805.1
   Rhea 31838; KEGG R09904

4. dTDP-3-amino-3,6-dideoxy-alpha-D-galactopyranose transaminase, EC 2.6.1.90
   2-oxoglutarate + dTDP-3-amino-3,6-dideoxy-alpha-D-galactopyranose <=> dTDP-3-dehydro-6-deoxy-alpha-D-galactopyranose + L-glutamate  (system)
   Genes: WP_004349802.1
   Rhea 31622; KEGG R09824

Subsystem: dTDP-3-acetamido-alpha-D-fucose biosynthesis